AGORA2 Escherichia coli DEC3B: Terpenoid backbone biosynthesis
Organism: Escherichia coli DEC3B
20 reactions and 17 genes.

1. 1-deoxy-D-xylulose 5-phosphate synthase, EC 4.1.3.37
   Glyceraldehyde 3-phosphate + H+ + Pyruvate → CO2 + 1-deoxy-D-xylulose 5-phosphate  (cytosol)
   Genes: 868144.3.328.peg

2. 1-deoxy-D-xylulose reductoisomerase, reversible, EC 1.1.1.267
   1-deoxy-D-xylulose 5-phosphate + H+ + NADPH ⇌ 2-C-methyl-D-erythritol 4-phosphate + NADP+  (cytosol)
   Genes: BE79_RS24410 or WP_000811924.1

3. 2-C-methyl-D-erythritol 4-phosphate cytidylyltransferase, EC 2.7.7.60
   2-C-methyl-D-erythritol 4-phosphate + CTP + H+ → 4-(cytidine 5-diphospho)-2-C-methyl-D-erythritol + Diphosphate  (cytosol)
   Genes: WP_000246158.1 or BE79_RS08875

4. 4-(cytidine 5-diphospho)-2-C-methyl-D-erythritol kinase, EC 2.7.1.148
   4-(cytidine 5-diphospho)-2-C-methyl-D-erythritol + ATP → 2-phospho-4-(cytidine 5-diphospho)-2-C-methyl-D-erythritol + ADP + H+  (cytosol)
   Genes: BE79_RS17585

5. 2-C-methyl-D-erythritol 2,4-cyclodiphosphate synthase, EC 4.6.1.12
   2-phospho-4-(cytidine 5-diphospho)-2-C-methyl-D-erythritol → 2-C-methyl-D-erythritol 2,4-cyclodiphosphate + CMP  (cytosol)
   Genes: BE79_RS08880 or WP_001219242.1

6. 2C-methyl-D-erythritol 2,4 cyclodiphosphate dehydratase, EC 1.17.7.1
   2-C-methyl-D-erythritol 2,4-cyclodiphosphate + NADH → 1-hydroxy-2-methyl-2-(E)-butenyl 4-diphosphate + H2O + NAD+  (cytosol)
   Genes: BE79_RS09950

7. 1-hydroxy-2-methyl-2-(E)-butenyl 4-diphosphate reductase (dmpp), EC 1.17.1.2
   1-hydroxy-2-methyl-2-(E)-butenyl 4-diphosphate + H+ + NADH → Dimethylallyl diphosphate + H2O + NAD+  (cytosol)
   Genes: WP_001166395.1 or BE79_RS00565

8. Dimethylallyl-diphosphate:aspulvinone-E dimethylallyltransferase
   Aspulvinone E + 2 Dimethylallyl diphosphate ⇌ Aspulvinone H + 2 Diphosphate  (cytosol)
   Genes: BE79_RS02340

9. 4-hydroxy-3-methylbut-2-enyl diphosphate reductase (NADP), reversible, EC 1.17.1.2
   1-hydroxy-2-methyl-2-(E)-butenyl 4-diphosphate + H+ + NADPH ⇌ Dimethylallyl diphosphate + H2O + NADP+  (cytosol)
   Genes: WP_001166395.1 or BE79_RS00565

10. dimethylallyl-diphosphate:leachianone-G 2-dimethylallyltransferase
   Dimethylallyl diphosphate + Leachianone G ⇌ Diphosphate + Sophoraflavanone G  (cytosol)
   Genes: BE79_RS01680

11. dimethylallyl-diphosphate:naringenin 8-dimethylallyltransferase
   Dimethylallyl diphosphate + Naringenin ⇌ Flavaprenin + Diphosphate  (cytosol)
   Genes: BE79_RS02750

12. 1-hydroxy-2-methyl-2-(E)-butenyl 4-diphosphate reductase (ipdp), EC 1.17.1.2
   1-hydroxy-2-methyl-2-(E)-butenyl 4-diphosphate + H+ + NADH → H2O + Isopentenyl diphosphate + NAD+  (cytosol)
   Genes: WP_001166395.1 or BE79_RS00565

13. geranylgeranyltranstransferase, EC 2.5.1.81
   2-trans,6-trans,10-trans-geranylgeranyl diphosphate(3-) + Isopentenyl diphosphate → all-trans-Pentaprenyl diphosphate + Diphosphate  (cytosol)
   Genes: BE79_RS06640 or WP_001047341.1

14. trans-pentaprenyltranstransferase, EC 2.5.1.90
   Isopentenyl diphosphate + all-trans-Pentaprenyl diphosphate → all-trans-Hexaprenyl diphosphate + Diphosphate  (cytosol)
   Genes: BE79_RS06640 or WP_001047341.1

15. trans-hexaprenyltranstransferase, EC 2.5.1.30
   all-trans-Hexaprenyl diphosphate + Isopentenyl diphosphate → all-trans-Heptaprenyl diphosphate + Diphosphate  (cytosol)
   Genes: BE79_RS06640 or WP_001047341.1

16. all-trans-Heptaprenyltransferase, EC 2.5.1.90
   all-trans-Heptaprenyl diphosphate + Isopentenyl diphosphate → all-trans-Octaprenyl diphosphate + Diphosphate  (cytosol)
   Genes: BE79_RS06640 or WP_001047341.1

17. prenyl transferase, EC 2.5.1.30
   Farnesyl diphosphate + 4 Isopentenyl diphosphate → all-trans-Heptaprenyl diphosphate + 4 Diphosphate  (cytosol)

18. isopentenyl-diphosphateNAD(P)+ oxidoreductase, EC 1.17.1.2
   1-hydroxy-2-methyl-2-(E)-butenyl 4-diphosphate + H+ + NADPH → H2O + Isopentenyl diphosphate + NADP+  (cytosol)
   Genes: BE79_RS00565 or WP_001166395.1

19. S-prenyl-L-cysteine:oxygen oxidoreductase
   H2O + O2 + Prenyl-L-cysteine → L-cysteine + Hydrogen peroxide + Prenal  (cytosol)
   Genes: WP_001301936.1

20. solanesyl-diphosphate:4-hydroxybenzoate nonaprenyltransferase
   4-hydroxybenzoate + all-trans-Nonaprenyl diphosphate; solanesyl diphosphate ⇌ Nonaprenyl-4-hydroxybenzoate + Diphosphate  (cytosol)
   Genes: BE79_RS02340

Genes: BE79_RS17585, BE79_RS02340, WP_001166395.1, BE79_RS00565, BE79_RS24410, WP_000811924.1, 868144.3.328.peg, BE79_RS06640, WP_001047341.1, BE79_RS01680, BE79_RS09950, BE79_RS08880, WP_001219242.1, WP_000246158.1, BE79_RS08875, BE79_RS02750, WP_001301936.1